One subsystem of KBase model GCF_000194605.1, a genome-scale metabolic model of Fluviicola taffensis DSM 16823: 7 reactions and 5 genes.
The model file names no subsystems; reactions are grouped by the subsystem or pathway that their identifiers have in BiGG, VMH, KEGG or MetaCyc, so a group may be only a fragment of its pathway.

reaction | equation | compartment | EC | gene rule | PMID
L-tryptophan:oxygen 2,3-oxidoreductase (decyclizing) | O2 + L-Tryptophan <=> N-Formylkynurenine | cytosol | 1.13.11.11, 1.13.11.52 | FLUTA_RS08410 and FLUTA_RS15940 | -
3-Hydroxy-L-kynurenine hydrolase | H2O + 3-Hydroxy-L-kynurenine => L-Alanine + H+ + 3-Hydroxyanthranilate | cytosol | 3.7.1.3 | FLUTA_RS08050 | -
L-Kynurenine hydrolase | L-Alanine + H+ + Anthranilate => H2O + L-Kynurenine | cytosol | 3.7.1.3 | - | -
L-Kynurenine,NADPH:oxygen oxidoreductase (3-hydroxylating) | NADPH + O2 + H+ + L-Kynurenine => H2O + NADP + 3-Hydroxy-L-kynurenine | cytosol | 1.14.13.9 | FLUTA_RS08055 | -
N-Formyl-L-kynurenine amidohydrolase | Formate + H+ + L-Kynurenine => H2O + N-Formylkynurenine | cytosol | 3.5.1.9 | - | -
3-Hydroxyanthranilate:oxygen 3,4-oxidoreductase (decyclizing) | O2 + 3-Hydroxyanthranilate => H+ + 2-Amino-3-carboxymuconate semialdehyde | cytosol | 1.13.11.6 | FLUTA_RS10095 | -
rxn02989 | 2-Amino-3-carboxymuconate semialdehyde => H2O + Quinolinate | cytosol | - | FLUTA_RS10095 | -

Subsystem: Tryptophan metabolism